# Cardiolipin Biosynthesis CL(a-13:0/18:0/21:0/22:0) (SMP0696900)

Organism: Rattus norvegicus
Category: Metabolite Pathway / Metabolic
Propagated by homology from SMP0239631

## Summary
Cardiolipin (CL) is an important component of the inner mitochondrial membrane where it constitutes about 20% of the total lipid composition. It is essential for the optimal function of numerous enzymes that are involved in mitochondrial energy metabolism (Wikipedia). Cardiolipin biosynthesis occurs mainly in the mitochondria, but there also exists an alternative synthesis route for CDP-diacylglycerol that takes place in the endoplasmic reticulum. This second route may supplement this pathway. All membrane-localized enzymes are coloured dark green in the image. First, dihydroxyacetone phosphate (or glycerone phosphate) from glycolysis is used by the cytosolic enzyme glycerol-3-phosphate dehydrogenase [NAD(+)] to synthesize sn-glycerol 3-phosphate. Second, the mitochondrial outer membrane enzyme glycerol-3-phosphate acyltransferase esterifies an acyl-group to the sn-1 position of sn-glycerol 3-phosphate to form 1-acyl-sn-glycerol 3-phosphate (lysophosphatidic acid or LPA). Third, the enzyme 1-acyl-sn-glycerol-3-phosphate acyltransferase converts LPA into phosphatidic acid (PA or 1,2-diacyl-sn-glycerol 3-phosphate) by esterifying an acyl-group to the sn-2 position of the glycerol backbone. PA is then transferred to the inner mitochondrial membrane to continue cardiolipin synthesis. Fourth, magnesium-dependent phosphatidate cytidylyltransferase catalyzes the conversion of PA into CDP-diacylglycerol. Fifth, CDP-diacylglycerol--glycerol-3-phosphate 3-phosphatidyltransferase synthesizes phosphatidylglycerophosphate (PGP). Sixth, phosphatidylglycerophosphatase and protein-tyrosine phosphatase dephosphorylates PGP to form phosphatidylglycerol (PG). Last, cardiolipin synthase catalyzes the synthesis of cardiolipin by transferring a phosphatidyl group from a second CDP-diacylglycerol to PG. It requires a divalent metal cation cofactor.

## References
PMID 15057822, PMID 22673903, PMID 15489334, PMID 15632090